One subsystem of TRUNC_050 (petemeng/metagenomics-best-practices), a genome-scale metabolic model of an organism or community that the file does not name: 4 reactions and 4 genes.

- Glucose-1-phosphate + TTP <-> PPi + dTDPglucose in the cytosol. dTTP:alpha-D-glucose-1-phosphate thymidylyltransferase (EC 2.7.7.24), encoded by TRUNC_050__k141_21507_33. KEGG R02328; MetaNetX MNXR99846.
- dTDPglucose -> H2O + dTDP-4-oxo-6-deoxy-D-glucose in the cytosol. dTDPglucose 4,6-hydro-lyase (EC 4.2.1.46), encoded by TRUNC_050__k141_21924_17. KEGG R06513; MetaNetX MNXR104761.
- 2-Oxoglutarate + dTDP-4-amino-4,6-dideoxy-D-galactose <-> L-Glutamate + dTDP-4-oxo-6-deoxy-D-glucose in the cytosol. dTDP-4-amino-4,6-dideoxy-D-galactose:2-oxoglutarate aminotransferase (EC 2.6.1.59), no gene assigned. KEGG R04438; MetaNetX MNXR104758.
- Acetyl-CoA + dTDP-4-amino-4,6-dideoxy-D-galactose -> H+ + CoA + dTDP-4-acetamido-4,6-dideoxy-D-galactose in the cytosol. dTDP-4-amino-4,6-dideoxy-D-glucose acetyltransferase (EC 4.6.1.12), encoded by TRUNC_050__k141_45374_16 or TRUNC_050__k141_50134_122. KEGG R10142; MetaNetX MNXR104757.

Genes: TRUNC_050__k141_21507_33, TRUNC_050__k141_21924_17, TRUNC_050__k141_45374_16, TRUNC_050__k141_50134_122

Subsystem: dTDP-N-acetylthomosamine biosynthesis